One subsystem of blankName (saracardoso/Metabolic_Models), a genome-scale metabolic model of Homo sapiens: 242 reactions (part 1 of 2).

reaction | equation | compartment | EC | gene rule | PMID
Metabolism (Formation/Degradation) of AlaArgCys | 2 H2O + Alanyl-Arginyl-Cysteine → alanine + arginine + cysteine | cytosol | - | - | - Closed in the default model.
Metabolism (Formation/Degradation) of ArgAlaAla | arginine + D-alanyl-D-alanine → H2O + Arginyl-Alanyl-Alanine | cytosol | - | - | - Closed in the default model.
Metabolism (Formation/Degradation) of ArgGlyGly | arginine + Glycyl-Glycine → H2O + Arginyl-Glycyl-Glycine | cytosol | - | - | - Closed in the default model.
Metabolism (Formation/Degradation) of AlaArgGly | 2 H2O + Alanyl-Arginyl-Glycine → alanine + arginine + glycine | cytosol | - | - | - Closed in the default model.
Metabolism (Formation/Degradation) of AlaAsnLeu | 2 H2O + Alanyl-Asparaginyl-Leucine → alanine + asparagine + leucine | cytosol | - | - | - Closed in the default model.
Metabolism (Formation/Degradation) of AlaGlyLys | 2 H2O + Alanyl-Glycyl-Lysine → alanine + glycine + lysine | cytosol | - | - | - Closed in the default model.
Metabolism (Formation/Degradation) of AlaHisAla | 2 H2O + Alanyl-Histidyl-Alanine → 2 alanine + histidine | cytosol | - | - | - Closed in the default model.
Metabolism (Formation/Degradation) of AlaLysThr | 2 H2O + Alanyl-Lysine-Threonine → alanine + lysine + threonine | cytosol | - | - | - Closed in the default model.
Metabolism (Formation/Degradation) of ArgAlaPhe | 2 H2O + Arginyl-Alanine-Phenylalanine → alanine + arginine + phenylalanine | cytosol | - | - | - Closed in the default model.
Metabolism (Formation/Degradation) of ArgAlaThr | 2 H2O + Arginyl-Alanyl-Threonine → alanine + arginine + threonine | cytosol | - | - | - Closed in the default model.
Metabolism (Formation/Degradation) of ArgArg | H2O + Arginyl-Arginine → 2 arginine | cytosol | - | - | - Closed in the default model.
Metabolism (Formation/Degradation) of ArgArgLys | 2 H2O + Arginyl-Arginyl-Lysine → 2 arginine + lysine | cytosol | - | - | - Closed in the default model.
Metabolism (Formation/Degradation) of ArgArgMet | 2 H2O + Arginyl-Arginyl-Metheonine → 2 arginine + methionine | cytosol | - | - | - Closed in the default model.
Metabolism (Formation/Degradation) of ArgCysGly | 2 H2O + Arginyl-Cystinyl-Glycine → arginine + cysteine + glycine | cytosol | - | - | - Closed in the default model.
Metabolism (Formation/Degradation) of ArgCysSer | 2 H2O + Arginyl-Cystinyl-Serine → arginine + cysteine + serine | cytosol | - | - | - Closed in the default model.
Metabolism (Formation/Degradation) of ArgGluGlu | 2 H2O + Arginyl-Glutamyl-Glutamate → arginine + 2 glutamate | cytosol | - | - | - Closed in the default model.
Metabolism (Formation/Degradation) of ArgGluPro | 2 H2O + Arginyl-Glutamyl-Proline → arginine + glutamate + proline | cytosol | - | - | - Closed in the default model.
Metabolism (Formation/Degradation) of ArgHisThr | 2 H2O + Arginyl-Histidyl-Threonine → arginine + histidine + threonine | cytosol | - | - | - Closed in the default model.
Metabolism (Formation/Degradation) of ArgLeuPhe | 2 H2O + Arginyl-Leucyl-Phenylalanine → arginine + leucine + phenylalanine | cytosol | - | - | - Closed in the default model.
Metabolism (Formation/Degradation) of ArgLysAsp | 2 H2O + Arginyl-Lysyl-Aspartate → arginine + aspartate + lysine | cytosol | - | - | - Closed in the default model.
Metabolism (Formation/Degradation) of ArgPheArg | 2 H2O + Arginyl-Phenylalanine-Arginine → 2 arginine + phenylalanine | cytosol | - | - | - Closed in the default model.
Metabolism (Formation/Degradation) of ArgProMet | 2 H2O + Arginyl-Prolyl-Methionine → arginine + methionine + proline | cytosol | - | - | - Closed in the default model.
Metabolism (Formation/Degradation) of ArgProThr | 2 H2O + Arginyl-Prolyl-Threonine → arginine + proline + threonine | cytosol | - | - | - Closed in the default model.
Metabolism (Formation/Degradation) of ArgSerSer | 2 H2O + Arginyl-Seryl-Serine → arginine + 2 serine | cytosol | - | - | - Closed in the default model.
Metabolism (Formation/Degradation) of ArgtyrVal | 2 H2O + Argtyrval → arginine + tyrosine + valine | cytosol | - | - | - Closed in the default model.
Metabolism (Formation/Degradation) of ArgValCys | 2 H2O + Arginyl-Valyl-Cysteine → arginine + cysteine + valine | cytosol | - | - | - Closed in the default model.
Metabolism (Formation/Degradation) of ArgValTrp | 2 H2O + Arginyl-Valyl-Tryptophan → arginine + tryptophan + valine | cytosol | - | - | - Closed in the default model.
Metabolism (Formation/Degradation) of TrpGlyLeu | tryptophan + Glycylleucine → H2O + Tryptophanyl-Glycyl-Leucine | cytosol | - | - | - Closed in the default model.
Metabolism (Formation/Degradation) of TrpGlyPhe | tryptophan + Glycyl-Phenylalanine → H2O + Tryptophanyl-Glycyl-Phenylalanine | cytosol | - | - | - Closed in the default model.
Metabolism (Formation/Degradation) of TrpProGly | tryptophan + L-Prolinylglycine → H+ + H2O + Tryptophanyl-Prolyl-Glycine | cytosol | - | - | - Closed in the default model.
Metabolism (Formation/Degradation) of AsnAsnArg | 2 H2O + Asparaginyl-Asparaginyl-Arginine → arginine + 2 asparagine | cytosol | - | - | - Closed in the default model.
Metabolism (Formation/Degradation) of AsnCysCys | 2 H2O + Asparaginyl-Cysteinyl-Cysteine → asparagine + 2 cysteine | cytosol | - | - | - Closed in the default model.
Metabolism (Formation/Degradation) of AsnMetPro | 2 H2O + Asparaginyl-Methionyl-Proline → asparagine + methionine + proline | cytosol | - | - | - Closed in the default model.
Metabolism (Formation/Degradation) of AsnPheAsp | 2 H2O + Asparaginyl-Phenylalanyl-Aspartate → asparagine + aspartate + phenylalanine | cytosol | - | - | - Closed in the default model.
Metabolism (Formation/Degradation) of AsnPheCys | 2 H2O + Asparaginyl-Phenylalanyl-Cysteine → asparagine + cysteine + phenylalanine | cytosol | - | - | - Closed in the default model.
Metabolism (Formation/Degradation) of AsntyrGly | 2 H2O + Asparaginyl-Tyrosyl-Glycine → asparagine + glycine + tyrosine | cytosol | - | - | - Closed in the default model.
Metabolism (Formation/Degradation) of AsntyrPhe | 2 H2O + Asparaginyl-Tyrosyl-Phenylalanine → asparagine + phenylalanine + tyrosine | cytosol | - | - | - Closed in the default model.
Metabolism (Formation/Degradation) of AsntyrThr | 2 H2O + Asparaginyl-Tyrosyl-Threonine → asparagine + threonine + tyrosine | cytosol | - | - | - Closed in the default model.
Metabolism (Formation/Degradation) of AspAlaArg | 2 H2O + Asparaginyl-Alanyl-Arginine → alanine + arginine + aspartate | cytosol | - | - | - Closed in the default model.
Metabolism (Formation/Degradation) of AspAsnGlu | 2 H2O + Aspartyl-Asparaginyl-Glutamate → asparagine + aspartate + glutamate | cytosol | - | - | - Closed in the default model.
Metabolism (Formation/Degradation) of AspGlu | H2O + Aspartyl-Glutamate → aspartate + glutamate | cytosol | - | - | - Closed in the default model.
Metabolism (Formation/Degradation) of AspGluPro | 2 H2O + Aspartyl-Glutamyl-Proline → aspartate + glutamate + proline | cytosol | - | - | - Closed in the default model.
Metabolism (Formation/Degradation) of AspGluTrp | 2 H2O + Aspartyl-Glutamyl-Tryptophan → aspartate + glutamate + tryptophan | cytosol | - | - | - Closed in the default model.
Metabolism (Formation/Degradation) of AspHisCys | 2 H2O + Aspartyl-Histidyl-Cysteine → aspartate + cysteine + histidine | cytosol | - | - | - Closed in the default model.
Metabolism (Formation/Degradation) of AspHisPro | 2 H2O + Aspartyl-Histidyl-Proline → aspartate + histidine + proline | cytosol | - | - | - Closed in the default model.
Metabolism (Formation/Degradation) of AspLysGlu | 2 H2O + Aspartyl-Lysyl-Glutamate → aspartate + glutamate + lysine | cytosol | - | - | - Closed in the default model.
Metabolism (Formation/Degradation) of AspLysHis | 2 H2O + Aspartyl-Lysyl-Histidine → aspartate + histidine + lysine | cytosol | - | - | - Closed in the default model.
Metabolism (Formation/Degradation) of AspMetAsp | 2 H2O + Aspartyl-Methionyl-Aspartate → 2 aspartate + methionine | cytosol | - | - | - Closed in the default model.
Metabolism (Formation/Degradation) of AspProLys | 2 H2O + Aspartyl-Prolyl-Lysine → aspartate + lysine + proline | cytosol | - | - | - Closed in the default model.
Metabolism (Formation/Degradation) of AspValAsn | 2 H2O + Aspartyl-Valyl-Asparagine → asparagine + aspartate + valine | cytosol | - | - | - Closed in the default model.
Metabolism (Formation/Degradation) of CysAsnMet | 2 H2O + Cystyl-Asparaginyl-Methionine → asparagine + cysteine + methionine | cytosol | - | - | - Closed in the default model.
Metabolism (Formation/Degradation) of CysAspPhe | 2 H2O + Cystyl-Aspartyl-Phenylalanine → aspartate + cysteine + phenylalanine | cytosol | - | - | - Closed in the default model.
Metabolism (Formation/Degradation) of CysCys | H2O + Cystyl-Cysteine → 2 cysteine | cytosol | - | - | - Closed in the default model.
Metabolism (Formation/Degradation) of CysGlnMet | 2 H2O + Cystyl-Glutaminyl-Methionine → cysteine + glutamine + methionine | cytosol | - | - | - Closed in the default model.
Metabolism (Formation/Degradation) of CysGluHis | 2 H2O + Cystyl-Glutamyl-Histidine → cysteine + glutamate + histidine | cytosol | - | - | - Closed in the default model.
Metabolism (Formation/Degradation) of CysGluTrp | 2 H2O + Cystyl-Glutamyl-Tryptophan → cysteine + glutamate + tryptophan | cytosol | - | - | - Closed in the default model.
Metabolism (Formation/Degradation) of CysLeuThr | 2 H2O + Cystyl-Leucyl-Threonine → cysteine + leucine + threonine | cytosol | - | - | - Closed in the default model.
Metabolism (Formation/Degradation) of CysSerMet | 2 H2O + Cystyl-Seryl-Methionine → cysteine + methionine + serine | cytosol | - | - | - Closed in the default model.
Metabolism (Formation/Degradation) of CystyrAsn | 2 H2O + Cystyl-Tyrosyl-Asparagine → asparagine + cysteine + tyrosine | cytosol | - | - | - Closed in the default model.
Metabolism (Formation/Degradation) of GlnAsnGln | 2 H2O + Glutaminyl-Asparaginyl-Glutamine → asparagine + 2 glutamine | cytosol | - | - | - Closed in the default model.
Metabolism (Formation/Degradation) of GlnHisHis | 2 H2O + Glutaminyl-Histidyl-Histidine → glutamine + 2 histidine | cytosol | - | - | - Closed in the default model.
Metabolism (Formation/Degradation) of GlnHisLys | 2 H2O + Glutaminyl-Histidyl-Lysine → glutamine + histidine + lysine | cytosol | - | - | - Closed in the default model.
Metabolism (Formation/Degradation) of GlnLysLys | 2 H2O + Glutaminyl-Lysyl-Lysine → glutamine + 2 lysine | cytosol | - | - | - Closed in the default model.
Metabolism (Formation/Degradation) of GlnLysTrp | 2 H2O + Glutaminyl-Lysyl-Tryptophan → glutamine + lysine + tryptophan | cytosol | - | - | - Closed in the default model.
Metabolism (Formation/Degradation) of GlnProGlu | 2 H2O + Glutaminyl-Prolyl-Glutamate → glutamate + glutamine + proline | cytosol | - | - | - Closed in the default model.
Metabolism (Formation/Degradation) of GlnTrpGlu | 2 H2O + Glutaminyl-Tryptophanyl-Glutamate → glutamate + glutamine + tryptophan | cytosol | - | - | - Closed in the default model.
Metabolism (Formation/Degradation) of GlntyrLeu | 2 H2O + Glutaminyl-Tyrosyl-Leucine → glutamine + leucine + tyrosine | cytosol | - | - | - Closed in the default model.
Metabolism (Formation/Degradation) of GluArgLeu | 2 H2O + Glutaminyl-Arginyl-Leucine → arginine + glutamate + leucine | cytosol | - | - | - Closed in the default model.
Metabolism (Formation/Degradation) of GluAsnLeu | 2 H2O + Glutaminyl-Asparaginyl-Leucine → asparagine + glutamate + leucine | cytosol | - | - | - Closed in the default model.
Metabolism (Formation/Degradation) of GluGlu | H2O + Glutamyl-Glutamate → 2 glutamate | cytosol | - | - | - Closed in the default model.
Metabolism (Formation/Degradation) of GluIleLys | 2 H2O + Glutamyl-Isoleucyl-Lysine → glutamate + isoleucine + lysine | cytosol | - | - | - Closed in the default model.
Metabolism (Formation/Degradation) of GluLeu | H2O + Glutamyl-Leucine → glutamate + leucine | cytosol | - | - | - Closed in the default model.
Metabolism (Formation/Degradation) of GluMet | H2O + Glutamyl-Methionine → glutamate + methionine | cytosol | - | - | - Closed in the default model.
Metabolism (Formation/Degradation) of GluMetHis | 2 H2O + Glutamyl-Methioninyl-Histidine → glutamate + histidine + methionine | cytosol | - | - | - Closed in the default model.
Metabolism (Formation/Degradation) of GluThr | H2O + Glutamyl-Threonine → glutamate + threonine | cytosol | - | - | - Closed in the default model.
Metabolism (Formation/Degradation) of GluThrLys | 2 H2O + Glutamyl-Threonyl-Lysine → glutamate + lysine + threonine | cytosol | - | - | - Closed in the default model.
Metabolism (Formation/Degradation) of GluTrpAla | 2 H2O + Glutamyl-Tryptophanyl-Alanine → alanine + glutamate + tryptophan | cytosol | - | - | - Closed in the default model.
Metabolism (Formation/Degradation) of GlyHisAsn | 2 H2O + Glycyl-Histidyl-Asparagine → asparagine + glycine + histidine | cytosol | - | - | - Closed in the default model.
Metabolism (Formation/Degradation) of GlyHisLys | 2 H2O + Glycyl-Histidyl-Lysine → glycine + histidine + lysine | cytosol | - | - | - Closed in the default model.
Metabolism (Formation/Degradation) of GlyLysCys | 2 H2O + Glycyl-Lysyl-Cysteine → cysteine + glycine + lysine | cytosol | - | - | - Closed in the default model.
Metabolism (Formation/Degradation) of GlyLysPhe | 2 H2O + Glycyl-Lysyl-Phenylalanine → glycine + lysine + phenylalanine | cytosol | - | - | - Closed in the default model.
Metabolism (Formation/Degradation) of GlytyrLys | 2 H2O + Glycyl-Tyrosyl-Lysine → glycine + lysine + tyrosine | cytosol | - | - | - Closed in the default model.
Metabolism (Formation/Degradation) of GlyValHis | 2 H2O + Glycyl-Valyl-Histidine → glycine + histidine + valine | cytosol | - | - | - Closed in the default model.
Metabolism (Formation/Degradation) of HisArgCys | 2 H2O + Histidyl-Arginyl-Cysteine → arginine + cysteine + histidine | cytosol | - | - | - Closed in the default model.
Metabolism (Formation/Degradation) of HisArgSer | 2 H2O + Histidyl-Arginyl-Serine → arginine + histidine + serine | cytosol | - | - | - Closed in the default model.
Metabolism (Formation/Degradation) of HisAsp | H2O + Histidyl-Aspartate → aspartate + histidine | cytosol | - | - | - Closed in the default model.
Metabolism (Formation/Degradation) of HisCysCys | 2 H2O + Histidyl-Cystyl-Cysteine → 2 cysteine + histidine | cytosol | - | - | - Closed in the default model.
Metabolism (Formation/Degradation) of HisGlnAla | 2 H2O + Histidyl-Glutaminyl-Alanine → alanine + glutamine + histidine | cytosol | - | - | - Closed in the default model.
Metabolism (Formation/Degradation) of HisGlu | H2O + Histidyl-Glutamate → glutamate + histidine | cytosol | - | - | - Closed in the default model.
Metabolism (Formation/Degradation) of HisGluGln | 2 H2O + Histidyl-Glutamyl-Glutamine → glutamate + glutamine + histidine | cytosol | - | - | - Closed in the default model.
Metabolism (Formation/Degradation) of HisGlyLys | 2 H2O + Histidyl-Lysyl-Lysine → glycine + histidine + lysine | cytosol | - | - | - Closed in the default model.
Metabolism (Formation/Degradation) of HisHisLys | 2 H2O + Histidyl-Histidyl-Lysine → 2 histidine + lysine | cytosol | - | - | - Closed in the default model.
Metabolism (Formation/Degradation) of HisLysAla | 2 H2O + Histidyl-Lysyl-Alanine → alanine + histidine + lysine | cytosol | - | - | - Closed in the default model.
Metabolism (Formation/Degradation) of HisLysGlu | 2 H2O + Histidyl-Lysyl-Glutamate → glutamate + histidine + lysine | cytosol | - | - | - Closed in the default model.
Metabolism (Formation/Degradation) of HisLysIle | 2 H2O + Histidyl-Lysyl-Isoleucine → histidine + isoleucine + lysine | cytosol | - | - | - Closed in the default model.
Metabolism (Formation/Degradation) of HisLysThr | 2 H2O + Histidyl-Lysyl-Threonine → histidine + lysine + threonine | cytosol | - | - | - Closed in the default model.
Metabolism (Formation/Degradation) of HisLysVal | 2 H2O + Histidyl-Lysyl-Valine → histidine + lysine + valine | cytosol | - | - | - Closed in the default model.
Metabolism (Formation/Degradation) of HisMet | H2O + Histidyl-Methionine → histidine + methionine | cytosol | - | - | - Closed in the default model.
Metabolism (Formation/Degradation) of HisMetGln | 2 H2O + Histidyl-Methionyl-Glutamine → glutamine + histidine + methionine | cytosol | - | - | - Closed in the default model.
Metabolism (Formation/Degradation) of HisPheArg | 2 H2O + Histidyl-Phenylalanyl-Arginine → arginine + histidine + phenylalanine | cytosol | - | - | - Closed in the default model.
Metabolism (Formation/Degradation) of HisProLys | 2 H2O + Histidyl-Prolyl-Lysine → histidine + lysine + proline | cytosol | - | - | - Closed in the default model.
Metabolism (Formation/Degradation) of HisTrpHis | 2 H2O + Histidyl-Tryptophanyl-Histidine → 2 histidine + tryptophan | cytosol | - | - | - Closed in the default model.
Metabolism (Formation/Degradation) of IleArgIle | 2 H2O + Isoleucyl-Arginyl-Isoleucine → arginine + 2 isoleucine | cytosol | - | - | - Closed in the default model.
Metabolism (Formation/Degradation) of IleAsnHis | 2 H2O + Isoleucyl-Asparaginyl-Histidine → asparagine + histidine + isoleucine | cytosol | - | - | - Closed in the default model.
Metabolism (Formation/Degradation) of IleAsp | H2O + Isolecyl-Aspartate → aspartate + isoleucine | cytosol | - | - | - Closed in the default model.
Metabolism (Formation/Degradation) of IleGlnGlu | 2 H2O + Isolecyl-Glutaminyl-Glutamate → glutamate + glutamine + isoleucine | cytosol | - | - | - Closed in the default model.
Metabolism (Formation/Degradation) of IleGlyArg | 2 H2O + Isolecyl-Glycyl-Arginine → arginine + glycine + isoleucine | cytosol | - | - | - Closed in the default model.
Metabolism (Formation/Degradation) of IleProLys | 2 H2O + Isolecyl-Prolyl-Lysine → isoleucine + lysine + proline | cytosol | - | - | - Closed in the default model.
Metabolism (Formation/Degradation) of IleSerArg | 2 H2O + Isolecyl-Seryl-Arginine → arginine + isoleucine + serine | cytosol | - | - | - Closed in the default model.
Metabolism (Formation/Degradation) of IleTrptyr | 2 H2O + Isolecyl-Tryptophanyl-Tyrosine → isoleucine + tryptophan + tyrosine | cytosol | - | - | - Closed in the default model.
Metabolism (Formation/Degradation) of LeuAlaArg | 2 H2O + Leucyl-Alanyl-Arginine → alanine + arginine + leucine | cytosol | - | - | - Closed in the default model.
Metabolism (Formation/Degradation) of LeuAsnAsp | 2 H2O + Leucyl-Asparaginyl-Aspartate → asparagine + aspartate + leucine | cytosol | - | - | - Closed in the default model.
Metabolism (Formation/Degradation) of LeuAspLys | 2 H2O + Leucyl-Aspartyl-Lysine → aspartate + leucine + lysine | cytosol | - | - | - Closed in the default model.
Metabolism (Formation/Degradation) of LeuLeuTrp | 2 H2O + Leucyl-Leucyl-Tryptophan → 2 leucine + tryptophan | cytosol | - | - | - Closed in the default model.
Metabolism (Formation/Degradation) of LeuPro | H2O + Leucyl-Proline → leucine + proline | cytosol | - | - | - Closed in the default model.
Metabolism (Formation/Degradation) of LeuProArg | 2 H2O + Leucyl-Prolyl-Arginine → arginine + leucine + proline | cytosol | - | - | - Closed in the default model.
Metabolism (Formation/Degradation) of LeuSerTrp | 2 H2O + Leucyl-Seryl-Tryptophan → leucine + serine + tryptophan | cytosol | - | - | - Closed in the default model.
Metabolism (Formation/Degradation) of LeuTrp | H2O + Leucyl-Tryptophan → leucine + tryptophan | cytosol | - | - | - Closed in the default model.
Metabolism (Formation/Degradation) of LeuTrpArg | 2 H2O + Leucyl-Tryptophanyl-Arginine → arginine + leucine + tryptophan | cytosol | - | - | - Closed in the default model.
Metabolism (Formation/Degradation) of Leutyrtyr | 2 H2O + Leucyl-Tyrosyl-Tyrosine → leucine + 2 tyrosine | cytosol | - | - | - Closed in the default model.
Metabolism (Formation/Degradation) of LeuVal | H2O + Leucyl-Valine → leucine + valine | cytosol | - | - | - Closed in the default model.
Metabolism (Formation/Degradation) of LysArgLeu | H+ + 2 H2O + Lysyl-Arginyl-Leucine → arginine + leucine + lysine | cytosol | - | - | - Closed in the default model.

Subsystem: Peptide metabolism